One subsystem of Burkholderia.gladioli_18_model (LanCong07/maize), a genome-scale metabolic model of Burkholderia gladioli: 3 reactions and 2 genes.
The model file names no subsystems; reactions are grouped by the subsystem or pathway that their identifiers have in BiGG, VMH, KEGG or MetaCyc, so a group may be only a fragment of its pathway.

- H2O + 2 Phenylacetamide => Ammonium + Phenylacetic acid in the cytosol. Amidase (EC 3.5.1.11, 3.5.1.4), encoded by bin1_SPAdes_re_assembly_contigs_fa_89.
- 3-Dehydroquinate => 3-Dehydroshikimate + H2O in the cytosol. 3-dehydroquinate dehydratase, irreversible (EC 4.2.1.10), encoded by bin1_SPAdes_re_assembly_contigs_fa_106.
- 3-Dehydroshikimate + H+ + NADPH <=> NADP+ + Shikimate in the cytosol. Shikimate dehydrogenase (EC 1.1.1.25, 1.1.1.282), no gene assigned.

Subsystem: Tyrosine, Tryptophan, and Phenylalanine Metabolism